Thiamine metabolism in Levilactobacillus brevis
Subsystem of Lactobacillus brevis TMW 1.313 (Tjmoutinho/Lactobacillus), a genome-scale metabolic model of Levilactobacillus brevis. It holds 6 reactions and 7 genes.
The model file names no subsystems; reactions are grouped by the subsystem or pathway that their identifiers have in BiGG, VMH, KEGG or MetaCyc, so a group may be only a fragment of its pathway.

1. ATP:thiamine diphosphotransferase, EC 2.7.6.2
   ATP + Thiamin <=> AMP + TPP + H+  (cytosol)
   Genes: 1580__SBML_DOT4SBML_DOT__peg_._2075

2. Thiamin hydrolase, EC 3.5.99.2
   H2O + Thiamin => H+ + Toxopyrimidine + 4-Methyl-5--2-hydroxyethyl-thiazole  (cytosol)
   Genes: 1580__SBML_DOT4SBML_DOT__peg_._2369 or 1580__SBML_DOT4SBML_DOT__peg_._1248

3. ATP:4-amino-5-hydroxymethyl-2-methylpyrimidine 5-phosphotransferase, EC 2.7.1.49
   ATP + Toxopyrimidine <=> ADP + H+ + 4-Amino-5-phosphomethyl-2-methylpyrimidine  (cytosol)
   Genes: 1580__SBML_DOT4SBML_DOT__peg_._2492 or 1580__SBML_DOT4SBML_DOT__peg_._2674

4. ATP:4-amino-2-methyl-5-phosphomethylpyrimidine phosphotransferase, EC 2.7.4.7
   ATP + H+ + 4-Amino-5-phosphomethyl-2-methylpyrimidine <=> ADP + 4-Amino-2-methyl-5-diphosphomethylpyrimidine  (cytosol)
   Genes: 1580__SBML_DOT4SBML_DOT__peg_._2492 or 1580__SBML_DOT4SBML_DOT__peg_._2674

5. 2-methyl-4-amino-5-hydroxymethylpyrimidine-diphosphate:4-methyl-5-(2-phosphoethyl)-thiazole 2-methyl-4-aminopyridine-5-methenyltransferase, EC 2.5.1.3
   4-Methyl-5--2-phosphoethyl-thiazole + 4-Amino-2-methyl-5-diphosphomethylpyrimidine <=> PPi + Thiamine phosphate  (cytosol)
   Genes: 1580__SBML_DOT4SBML_DOT__peg_._2673

6. ATP:4-methyl-5-(2-hydroxyethyl)-thiazole 2-phosphotransferase, EC 2.7.1.50
   ATP + 4-Methyl-5--2-hydroxyethyl-thiazole <=> ADP + H+ + 4-Methyl-5--2-phosphoethyl-thiazole  (cytosol)
   Genes: 1580__SBML_DOT4SBML_DOT__peg_._2675